# Metabolic pathways - Daucus carota (carrot) (part 2 of 13)
KEGG pathway dcr01100
Organism: Daucus carota (carrot) (Eukaryotes > Plants > Eudicots > Parsley family)
Derived from the reference map by orthology, which does not show that the pathway is active here.

[Jasmonic acid biosynthesis (module M00113, complete in this genome)]
2) 13(S)-HPOT <=> (9Z,15Z)-(13S)-12,13-Epoxyoctadeca-9,11,15-trienoic acid. 13(S)-HPOT <=> (9Z,15Z)-(13S)-12,13-Epoxyoctadeca-9,11,15-trienoic acid + H2O (R07863, EC 4.2.1.92). Catalysed by hydroperoxide dehydratase: 108223756.
3) (9Z,15Z)-(13S)-12,13-Epoxyoctadeca-9,11,15-trienoic acid <=> (9S,13S,15Z)-12-Oxophyto-10,15-dienoate (R03402, EC 5.3.99.6). Catalysed by allene oxide cyclase: 108193732, 108216213, 108220215.
4) (9S,13S,15Z)-12-Oxophyto-10,15-dienoate <=> (9S,13S,15Z)-12-Oxo-10,11-dihydrophyto-15-enoate. (9S,13S,15Z)-12-Oxo-10,11-dihydrophyto-15-enoate + NADP+ <=> (9S,13S,15Z)-12-Oxophyto-10,15-dienoate + NADPH + H+ (R03401, EC 1.3.1.42). Catalysed by 12-oxophytodienoic acid reductase: 108199874, 108211264, 108211390, 108213246, 108219141.
5) (9S,13S,15Z)-12-Oxo-10,11-dihydrophyto-15-enoate <=> OPC8-CoA. ATP + (9S,13S,15Z)-12-Oxo-10,11-dihydrophyto-15-enoate + CoA <=> AMP + Diphosphate + OPC8-CoA (R07887, EC 6.2.1.-). Catalysed by OPC-8:0 CoA ligase 1: 108208836, 108215174, 108216092.
6) OPC8-CoA <=> trans-2-Enoyl-OPC8-CoA. Reaction R07888. No gene is listed for this step.
7) trans-2-Enoyl-OPC8-CoA => 3-Oxo-OPC8-CoA. 3-Hydroxy-OPC8-CoA <=> trans-2-Enoyl-OPC8-CoA + H2O (R07889, EC 4.2.1.17). Catalysed by enoyl-CoA hydratase/3-hydroxyacyl-CoA dehydrogenase: 108199406, 108199516, 108202825, 108203297. Alternatively: 3-Hydroxy-OPC8-CoA + NAD+ <=> 3-Oxo-OPC8-CoA + NADH + H+ (R07890, EC 1.1.1.211, 1.1.1.35). Catalysed by enoyl-CoA hydratase/3-hydroxyacyl-CoA dehydrogenase: 108199406, 108199516, 108202825, 108203297.
8) 3-Oxo-OPC8-CoA <=> OPC6-CoA. OPC6-CoA + Acetyl-CoA <=> CoA + 3-Oxo-OPC8-CoA (R07891, EC 2.3.1.16). Catalysed by acetyl-CoA acyltransferase 1: 108199687, 108205300.
9) OPC6-CoA <=> trans-2-Enoyl-OPC6-CoA. Reaction R07892. No gene is listed for this step.
10) trans-2-Enoyl-OPC6-CoA => 3-Oxo-OPC6-CoA. 3-Hydroxy-OPC6-CoA <=> trans-2-Enoyl-OPC6-CoA + H2O (R07893, EC 4.2.1.17). Catalysed by enoyl-CoA hydratase/3-hydroxyacyl-CoA dehydrogenase: 108199406, 108199516, 108202825, 108203297. Alternatively: 3-Hydroxy-OPC6-CoA + NAD+ <=> 3-Oxo-OPC6-CoA + NADH + H+ (R07894, EC 1.1.1.211, 1.1.1.35). Catalysed by enoyl-CoA hydratase/3-hydroxyacyl-CoA dehydrogenase: 108199406, 108199516, 108202825, 108203297.
11) 3-Oxo-OPC6-CoA <=> OPC4-CoA. OPC4-CoA + Acetyl-CoA <=> CoA + 3-Oxo-OPC6-CoA (R07895, EC 2.3.1.16). Catalysed by acetyl-CoA acyltransferase 1: 108199687, 108205300.
12) OPC4-CoA <=> trans-2-Enoyl-OPC4-CoA. Reaction R07896. No gene is listed for this step.
13) trans-2-Enoyl-OPC4-CoA => 3-Oxo-OPC4-CoA. 3-Hydroxy-OPC4-CoA <=> trans-2-Enoyl-OPC4-CoA + H2O (R07897, EC 4.2.1.17). Catalysed by enoyl-CoA hydratase/3-hydroxyacyl-CoA dehydrogenase: 108199406, 108199516, 108202825, 108203297. Alternatively: 3-Hydroxy-OPC4-CoA + NAD+ <=> 3-Oxo-OPC4-CoA + NADH + H+ (R07898, EC 1.1.1.211, 1.1.1.35). Catalysed by enoyl-CoA hydratase/3-hydroxyacyl-CoA dehydrogenase: 108199406, 108199516, 108202825, 108203297.
14) 3-Oxo-OPC4-CoA <=> (+)-7-Isojasmonic acid CoA. (+)-7-Isojasmonic acid CoA + Acetyl-CoA <=> CoA + 3-Oxo-OPC4-CoA (R07899, EC 2.3.1.16). Catalysed by acetyl-CoA acyltransferase 1: 108199687, 108205300.
15) (+)-7-Isojasmonic acid CoA <=> (+)-7-Isojasmonic acid. Reaction R07902. No gene is listed for this step.

[Monolignol biosynthesis, phenylalanine/tyrosine => monolignol (module M00039, complete in this genome)]
1) L-Phenylalanine <=> trans-Cinnamate. L-Phenylalanine <=> trans-Cinnamate + Ammonia (R00697, EC 4.3.1.24). Catalysed by phenylalanine ammonia-lyase: 108217754, 108223317, 108224761, 108227736.
2) trans-Cinnamate <=> 4-Coumarate. trans-Cinnamate + [Reduced NADPH---hemoprotein reductase] + Oxygen <=> 4-Coumarate + [Oxidized NADPH---hemoprotein reductase] + H2O (R02253, EC 1.14.14.91). Catalysed by trans-cinnamate 4-monooxygenase: 108197548, 108223289.
3) New starting compound: L-Tyrosine <=> 4-Coumarate. Reaction R00737. No gene is listed for this step.
4) 4-Coumarate <=> p-Coumaroyl-CoA. ATP + 4-Coumarate + CoA <=> AMP + Diphosphate + p-Coumaroyl-CoA (R01616, EC 6.2.1.12). Catalysed by 4-coumarate--CoA ligase: 108193188, 108193321, 108198861, 108204759, 108206420, 108223931, 108223993, 108227923.
5) p-Coumaroyl-CoA <=> 4-Hydroxycinnamyl aldehyde. 4-Hydroxycinnamyl aldehyde + CoA + NADP+ <=> p-Coumaroyl-CoA + NADPH + H+ (R01615, EC 1.2.1.44). Catalysed by cinnamoyl-CoA reductase: 108196096, 108211420, 108211933, 108212209, 108227809, 108228129.
6) 4-Hydroxycinnamyl aldehyde <=> 4-Coumaryl alcohol. 4-Hydroxycinnamyl aldehyde + NADPH + H+ <=> 4-Coumaryl alcohol + NADP+ (R07437, EC 1.1.1.195). Catalysed by cinnamyl-alcohol dehydrogenase: 108204950, 108215375, 108215594, 108218635, 108225755; cinnamyl-alcohol dehydrogenase: 108204470, 108206458, 108206543, 108206997, 108208425, 108209693.
7) From the product of step 4: p-Coumaroyl-CoA <=> 4-Coumaroylshikimate. p-Coumaroyl-CoA + Shikimate <=> CoA + 4-Coumaroylshikimate (R02416, EC 2.3.1.133). Catalysed by shikimate O-hydroxycinnamoyltransferase: 108193353, 108193594, 108194611, 108196494, 108196831, 108198118, 108207861, 108212606, 108213247, 108213352, 108213436, 108215123, 108220879, 108222183, 108223132, 108223171.
8) 4-Coumaroylshikimate <=> 5-O-Caffeoylshikimic acid. 4-Coumaroylshikimate + [Reduced NADPH---hemoprotein reductase] + Oxygen <=> 5-O-Caffeoylshikimic acid + [Oxidized NADPH---hemoprotein reductase] + H2O (R06582, EC 1.14.14.96). Catalysed by 5-O-(4-coumaroyl)-D-quinate 3'-monooxygenase: 108209804, 108227431.
9) 5-O-Caffeoylshikimic acid <=> Caffeoyl-CoA. 5-O-Caffeoylshikimic acid + CoA <=> Caffeoyl-CoA + Shikimate (R07433, EC 2.3.1.133). Catalysed by shikimate O-hydroxycinnamoyltransferase: 108193353, 108193594, 108194611, 108196494, 108196831, 108198118, 108207861, 108212606, 108213247, 108213352, 108213436, 108215123, 108220879, 108222183, 108223132, 108223171.
10) Caffeoyl-CoA <=> Feruloyl-CoA. S-Adenosyl-L-methionine + Caffeoyl-CoA <=> S-Adenosyl-L-homocysteine + Feruloyl-CoA (R01942, EC 2.1.1.104). Catalysed by caffeoyl-CoA O-methyltransferase: 108200606, 108201484, 108202076, 108207577, 108213052, 108213053, 108213057, 108220774.
11) Feruloyl-CoA <=> Coniferyl aldehyde. Coniferyl aldehyde + CoA + NADP+ <=> Feruloyl-CoA + NADPH + H+ (R02193, EC 1.2.1.44). Catalysed by cinnamoyl-CoA reductase: 108196096, 108211420, 108211933, 108212209, 108227809, 108228129.
12) Coniferyl aldehyde <=> Coniferyl alcohol. Coniferyl alcohol + NADP+ <=> Coniferyl aldehyde + NADPH + H+ (R02593, EC 1.1.1.195). Catalysed by cinnamyl-alcohol dehydrogenase: 108204950, 108215375, 108215594, 108218635, 108225755; cinnamyl-alcohol dehydrogenase: 108204470, 108206458, 108206543, 108206997, 108208425, 108209693.
13) From the product of step 11: Coniferyl aldehyde <=> 5-Hydroxyconiferaldehyde. Coniferyl aldehyde + NADPH + H+ + Oxygen <=> 5-Hydroxyconiferaldehyde + NADP+ + H2O (R06572, EC 1.14.13.-). Catalysed by ferulate-5-hydroxylase: 108224075, 108225223.
14) 5-Hydroxyconiferaldehyde <=> Sinapoyl aldehyde. 5-Hydroxyconiferaldehyde + S-Adenosyl-L-methionine <=> Sinapoyl aldehyde + S-Adenosyl-L-homocysteine (R06576, EC 2.1.1.68). Catalysed by caffeic acid 3-O-methyltransferase / acetylserotonin O-methyltransferase / flavone 3'-O-methyltransferase: 108210405, 108213212, 108213412, 108214102, 108214103, 108214345, 108215346, 108215347, 108215577, 108215829, 108221040, 108223084.
15) Sinapoyl aldehyde <=> Sinapyl alcohol. Sinapyl alcohol + NADP+ <=> Sinapoyl aldehyde + NADPH + H+ (R03918, EC 1.1.1.195). Catalysed by cinnamyl-alcohol dehydrogenase: 108204950, 108215375, 108215594, 108218635, 108225755; cinnamyl-alcohol dehydrogenase: 108204470, 108206458, 108206543, 108206997, 108208425, 108209693.

[Tocopherol/tocotorienol biosynthesis, homogentisate + phytyl/geranylgeranyl-PP => tocopherol/tocotorienol (module M00112, complete in this genome)]
1) Phytyl diphosphate + Homogentisate <=> 2-Methyl-6-phytylquinol. Phytyl diphosphate + Homogentisate <=> 2-Methyl-6-phytylquinol + Diphosphate + CO2 (R07500, EC 2.5.1.115). Catalysed by homogentisate phytyltransferase / homogentisate geranylgeranyltransferase: 108197709, 108197735, 108198300, 108198922, 108199087, 108199988, 108200042, 108200043, 108207059, 108208293, 108208950, 108223968, 108226481.
2) 2-Methyl-6-phytylquinol <=> 2,3-Dimethyl-5-phytylquinol. 2-Methyl-6-phytylquinol + S-Adenosyl-L-methionine <=> 2,3-Dimethyl-5-phytylquinol + S-Adenosyl-L-homocysteine (R07501, EC 2.1.1.295). Catalysed by MPBQ/MSBQ methyltransferase: 108206732, 108223925.
3) 2,3-Dimethyl-5-phytylquinol <=> gamma-Tocopherol (R07502, EC 5.5.1.24). Catalysed by tocopherol cyclase: 108225390.
4) gamma-Tocopherol <=> alpha-Tocopherol. S-Adenosyl-L-methionine + gamma-Tocopherol <=> S-Adenosyl-L-homocysteine + alpha-Tocopherol (R07236, EC 2.1.1.95). Catalysed by tocopherol O-methyltransferase: 108210384.
5) From the product of step 1: 2-Methyl-6-phytylquinol <=> delta-Tocopherol (R07503, EC 5.5.1.24). Catalysed by tocopherol cyclase: 108225390.
6) delta-Tocopherol <=> beta-Tocopherol. delta-Tocopherol + S-Adenosyl-L-methionine <=> beta-Tocopherol + S-Adenosyl-L-homocysteine (R07504, EC 2.1.1.95). Catalysed by tocopherol O-methyltransferase: 108210384.
7) From the substrate of step 1: Geranylgeranyl diphosphate + Homogentisate <=> 6-Geranylgeranyl-2-methylbenzene-1,4-diol. Geranylgeranyl diphosphate + Homogentisate <=> Diphosphate + 6-Geranylgeranyl-2-methylbenzene-1,4-diol + CO2 (R10708, EC 2.5.1.116). Catalysed by homogentisate phytyltransferase / homogentisate geranylgeranyltransferase: 108197709, 108197735, 108198300, 108198922, 108199087, 108199988, 108200042, 108200043, 108207059, 108208293, 108208950, 108223968, 108226481.
8) 6-Geranylgeranyl-2-methylbenzene-1,4-diol <=> 6-Geranylgeranyl-2,3-dimethylbenzene-1,4-diol. S-Adenosyl-L-methionine + 6-Geranylgeranyl-2-methylbenzene-1,4-diol <=> S-Adenosyl-L-homocysteine + 6-Geranylgeranyl-2,3-dimethylbenzene-1,4-diol (R10710, EC 2.1.1.295). Catalysed by MPBQ/MSBQ methyltransferase: 108206732, 108223925.
9) 6-Geranylgeranyl-2,3-dimethylbenzene-1,4-diol <=> gamma-Tocotrienol. gamma-Tocotrienol <=> 6-Geranylgeranyl-2,3-dimethylbenzene-1,4-diol (R10624, EC 5.5.1.24). Catalysed by tocopherol cyclase: 108225390.
10) gamma-Tocotrienol <=> alpha-Tocotrienol. S-Adenosyl-L-methionine + gamma-Tocotrienol <=> S-Adenosyl-L-homocysteine + alpha-Tocotrienol (R10491, EC 2.1.1.95). Catalysed by tocopherol O-methyltransferase: 108210384.
11) From the product of step 7: 6-Geranylgeranyl-2-methylbenzene-1,4-diol <=> delta-Tocotrienol. delta-Tocotrienol <=> 6-Geranylgeranyl-2-methylbenzene-1,4-diol (R10623, EC 5.5.1.24). Catalysed by tocopherol cyclase: 108225390.
12) delta-Tocotrienol <=> beta-Tocotrienol. S-Adenosyl-L-methionine + delta-Tocotrienol <=> S-Adenosyl-L-homocysteine + beta-Tocotrienol (R10492, EC 2.1.1.95). Catalysed by tocopherol O-methyltransferase: 108210384.

[Pentose phosphate pathway (Pentose phosphate cycle) (module M00004, complete in this genome)]
1) beta-D-Glucose 6-phosphate <=> D-Glucono-1,5-lactone 6-phosphate. beta-D-Glucose 6-phosphate + NADP+ <=> D-Glucono-1,5-lactone 6-phosphate + NADPH + H+ (R02736, EC 1.1.1.363, 1.1.1.49). Catalysed by glucose-6-phosphate 1-dehydrogenase: 108196427, 108204918, 108205429, 108214368, 108219227, 108223203. Alternatively: beta-D-Glucose 6-phosphate + NAD+ <=> D-Glucono-1,5-lactone 6-phosphate + NADH + H+ (R10907, EC 1.1.1.363). Catalysed by glucose-6-phosphate 1-dehydrogenase: 108196427, 108204918, 108205429, 108214368, 108219227, 108223203.
2) D-Glucono-1,5-lactone 6-phosphate <=> 6-Phospho-D-gluconate. D-Glucono-1,5-lactone 6-phosphate + H2O <=> 6-Phospho-D-gluconate (R02035, EC 3.1.1.31). Catalysed by 6-phosphogluconolactonase: 108198684, 108200564, 108206465, 108215695, 108215831, 108216415, 108224576.
3) 6-Phospho-D-gluconate <=> D-Ribulose 5-phosphate. 6-Phospho-D-gluconate + NADP+ <=> D-Ribulose 5-phosphate + CO2 + NADPH + H+ (R01528, EC 1.1.1.44). Catalysed by 6-phosphogluconate dehydrogenase: 108196308, 108199365, 108199758. Alternatively: 6-Phospho-D-gluconate + NAD+ <=> D-Ribulose 5-phosphate + CO2 + NADH + H+ (R10221, EC 1.1.1.343). Catalysed by 6-phosphogluconate dehydrogenase: 108196308, 108199365, 108199758.
4) D-Ribulose 5-phosphate <=> D-Xylulose 5-phosphate. Reaction R01529 (108223300, 108227354), as in step 13 of module M00165.
5) From the product of step 3: D-Ribulose 5-phosphate <=> D-Ribose 5-phosphate. Reaction R01056 (108197286, 108206046, 108210692), as in step 12 of module M00165.
6) D-Ribose 5-phosphate + D-Xylulose 5-phosphate <=> Sedoheptulose 7-phosphate + D-Glyceraldehyde 3-phosphate. Reaction R01641 (108206218, 108209071, 108227965), as in step 11 of module M00165.
7) Sedoheptulose 7-phosphate + D-Glyceraldehyde 3-phosphate <=> D-Erythrose 4-phosphate + D-Fructose 6-phosphate. Reaction R08575 (108196043, 108205802), as in step 9 of module M00165.
8) D-Erythrose 4-phosphate + D-Xylulose 5-phosphate <=> D-Fructose 6-phosphate + D-Glyceraldehyde 3-phosphate. Reaction R01067 (108206218, 108209071, 108227965), as in step 7 of module M00165.
9) D-Fructose 6-phosphate <=> alpha-D-Glucose 6-phosphate. alpha-D-Glucose 6-phosphate <=> D-Fructose 6-phosphate (R13199, EC 5.3.1.9). Catalysed by glucose-6-phosphate isomerase: 108214821, 108227561.
10) alpha-D-Glucose 6-phosphate <=> beta-D-Glucose 6-phosphate (R02739, EC 5.1.3.15, 5.3.1.9). Catalysed by glucose-6-phosphate 1-epimerase: 108192895, 108196280, 108199640, 108206071, 108210430, 108213261, 108215076, 108216019, 108220493; glucose-6-phosphate isomerase: 108214821, 108227561.

[Valine/isoleucine biosynthesis, pyruvate => valine / 2-oxobutanoate => isoleucine (module M00019, complete in this genome)]
1) Pyruvate <=> (S)-2-Acetolactate. (S)-2-Acetolactate + CO2 <=> 2 Pyruvate (R00226, EC 2.2.1.6). Catalysed by acetolactate synthase I/II/III large subunit: 108209456, 108228060; acetolactate synthase I/III small subunit: 108210036, 108223340.
2) (S)-2-Acetolactate <=> 3-Hydroxy-3-methyl-2-oxobutanoic acid (R05071, EC 1.1.1.86). Catalysed by ketol-acid reductoisomerase: 108218802.
3) 3-Hydroxy-3-methyl-2-oxobutanoic acid => (R)-2,3-Dihydroxy-3-methylbutanoate. (R)-2,3-Dihydroxy-3-methylbutanoate + NADP+ <=> 3-Hydroxy-3-methyl-2-oxobutanoic acid + NADPH + H+ (R04440, EC 1.1.1.86). Catalysed by ketol-acid reductoisomerase: 108218802.
* Alternative to steps 2-3: (S)-2-Acetolactate => (R)-2,3-Dihydroxy-3-methylbutanoate. (R)-2,3-Dihydroxy-3-methylbutanoate + NADP+ <=> (S)-2-Acetolactate + NADPH + H+ (R04439, EC 1.1.1.86). Catalysed by ketol-acid reductoisomerase: 108218802.
4) (R)-2,3-Dihydroxy-3-methylbutanoate <=> 3-Methyl-2-oxobutanoic acid. (R)-2,3-Dihydroxy-3-methylbutanoate <=> 3-Methyl-2-oxobutanoic acid + H2O (R04441, EC 4.2.1.9). Catalysed by dihydroxy-acid dehydratase: 108195972.
5) 3-Methyl-2-oxobutanoic acid <=> L-Valine. L-Valine + 2-Oxoglutarate <=> 3-Methyl-2-oxobutanoic acid + L-Glutamate (R01214, EC 2.6.1.42). Catalysed by branched-chain amino acid aminotransferase: 108193760, 108200505, 108202014, 108218840, 108227812.
6) New starting compound: 2-Oxobutanoate <=> (S)-2-Aceto-2-hydroxybutanoate. Pyruvate + 2-Oxobutanoate <=> (S)-2-Aceto-2-hydroxybutanoate + CO2 (R08648, EC 2.2.1.6). Catalysed by acetolactate synthase I/II/III large subunit: 108209456, 108228060; acetolactate synthase I/III small subunit: 108210036, 108223340.
7) (S)-2-Aceto-2-hydroxybutanoate <=> (R)-3-Hydroxy-3-methyl-2-oxopentanoate (R05069, EC 1.1.1.86). Catalysed by ketol-acid reductoisomerase: 108218802.
8) (R)-3-Hydroxy-3-methyl-2-oxopentanoate => (R)-2,3-Dihydroxy-3-methylpentanoate. (R)-2,3-Dihydroxy-3-methylpentanoate + NADP+ <=> (R)-3-Hydroxy-3-methyl-2-oxopentanoate + NADPH + H+ (R05068, EC 1.1.1.86). Catalysed by ketol-acid reductoisomerase: 108218802.
9) (R)-2,3-Dihydroxy-3-methylpentanoate <=> (S)-3-Methyl-2-oxopentanoic acid. (R)-2,3-Dihydroxy-3-methylpentanoate <=> (S)-3-Methyl-2-oxopentanoic acid + H2O (R05070, EC 4.2.1.9). Catalysed by dihydroxy-acid dehydratase: 108195972.
10) (S)-3-Methyl-2-oxopentanoic acid <=> L-Isoleucine. L-Isoleucine + 2-Oxoglutarate <=> (S)-3-Methyl-2-oxopentanoic acid + L-Glutamate (R02199, EC 2.6.1.42). Catalysed by branched-chain amino acid aminotransferase: 108193760, 108200505, 108202014, 108218840, 108227812.

[Glycolysis (Embden-Meyerhof pathway), glucose => pyruvate (module M00001, complete in this genome)]
1) alpha-D-Glucose <=> alpha-D-Glucose 6-phosphate. ATP + alpha-D-Glucose <=> ADP + alpha-D-Glucose 6-phosphate (R01786, EC 2.7.1.1). Catalysed by hexokinase: 108195986, 108199548, 108203143, 108209997, 108225510.
2) alpha-D-Glucose 6-phosphate <=> D-Fructose 6-phosphate. Reaction R13199 (108214821, 108227561), as in step 9 of module M00004.
3) D-Fructose 6-phosphate <=> D-Fructose 1,6-bisphosphate. ATP + D-Fructose 6-phosphate <=> ADP + D-Fructose 1,6-bisphosphate (R00756, EC 2.7.1.11). Catalysed by 6-phosphofructokinase 1: 108197963, 108200576, 108203397, 108204322, 108204477, 108213009, 108223088, 108223678.
4) D-Fructose 1,6-bisphosphate <=> Glycerone phosphate + D-Glyceraldehyde 3-phosphate. Reaction R01068 (108192787, 108195931, 108203020, 108204499, 108209921, 108213224, 108218586, 108219129, 108228016), as in step 5 of module M00165.
5) Glycerone phosphate <=> D-Glyceraldehyde 3-phosphate. Reaction R01015 (108205229, 108214258), as in step 4 of module M00165.
6) D-Glyceraldehyde 3-phosphate <=> 3-Phospho-D-glyceroyl phosphate. Reaction R01061 (108203001, 108210391, 108214729, 108223758, 108227568, 108227914), as in step 3 of module M00165. Alternatively: Reaction R01063 (108203025, 108205052, 108219447, 108227329), as in step 3 of module M00165.
7) 3-Phospho-D-glyceroyl phosphate <=> 3-Phospho-D-glycerate. Reaction R01512 (108214890, 108219058, 108219759), as in step 2 of module M00165.
8) 3-Phospho-D-glycerate <=> 2-Phospho-D-glycerate. 2-Phospho-D-glycerate <=> 3-Phospho-D-glycerate (R01518, EC 5.4.2.11, 5.4.2.12). Catalysed by 2,3-bisphosphoglycerate-dependent phosphoglycerate mutase: 108213117, 108215857; 2,3-bisphosphoglycerate-independent phosphoglycerate mutase: 108215943, 108227225; 2,3-bisphosphoglycerate-dependent phosphoglycerate mutase: 108193615.
9) 2-Phospho-D-glycerate <=> Phosphoenolpyruvate. 2-Phospho-D-glycerate <=> Phosphoenolpyruvate + H2O (R00658, EC 4.2.1.11). Catalysed by enolase 1/2/3: 108192892, 108210896, 108217564, 108223971, 108227937.
10) Phosphoenolpyruvate <=> Pyruvate. ATP + Pyruvate <=> ADP + Phosphoenolpyruvate (R00200, EC 2.7.1.40). Catalysed by pyruvate kinase: 108196813, 108199299, 108199562, 108202818, 108204167, 108205017, 108205402, 108208954, 108209659, 108214333, 108219027, 108219301, 108223518, 108224987, 108225369, 108226573, 108228157.

[Lycopene biosynthesis, geranylgeranyl-PP => lycopene (module M00097, complete in this genome)]
1) Geranylgeranyl diphosphate <=> Prephytoene diphosphate. 2 Geranylgeranyl diphosphate <=> Diphosphate + Prephytoene diphosphate (R02065, EC 2.5.1.32). Catalysed by 15-cis-phytoene synthase: 108195404, 108214656, 108227339.
2) Prephytoene diphosphate <=> 15-cis-Phytoene. Prephytoene diphosphate <=> Diphosphate + 15-cis-Phytoene (R04218, EC 2.5.1.32). Catalysed by 15-cis-phytoene synthase: 108195404, 108214656, 108227339.
3) 15-cis-Phytoene <=> 15,9'-dicis-Phytofluene. 15-cis-Phytoene + Plastoquinone <=> 15,9'-dicis-Phytofluene + Plastoquinol (R09653, EC 1.3.5.5). Catalysed by 15-cis-phytoene desaturase: 108222758.
4) 15,9'-dicis-Phytofluene <=> 9,15,9'-tricis-zeta-Carotene. 15,9'-dicis-Phytofluene + Plastoquinone <=> 9,15,9'-tricis-zeta-Carotene + Plastoquinol (R09654, EC 1.3.5.5). Catalysed by 15-cis-phytoene desaturase: 108222758.
5) 9,15,9'-tricis-zeta-Carotene <=> 9,9'-dicis-zeta-Carotene (R09655, EC 5.2.1.12). Catalysed by zeta-carotene isomerase: 108196139.
6) 9,9'-dicis-zeta-Carotene <=> 7,9,9'-tricis-Neurosporene. 9,9'-dicis-zeta-Carotene + Quinone <=> 7,9,9'-tricis-Neurosporene + Hydroquinone (R09656, EC 1.3.5.6). Catalysed by zeta-carotene desaturase: 108196705, 108209330.
7) 7,9,9'-tricis-Neurosporene <=> 7,9,7',9'-tetracis-Lycopene. 7,9,9'-tricis-Neurosporene + Quinone <=> 7,9,7',9'-tetracis-Lycopene + Hydroquinone (R09658, EC 1.3.5.6). Catalysed by zeta-carotene desaturase: 108196705, 108209330.
8) 7,9,7',9'-tetracis-Lycopene <=> Lycopene (R07512, EC 5.2.1.13). Catalysed by prolycopene isomerase: 108219304.
9) From the product of step 2: 15-cis-Phytoene <=> all-trans-Phytofluene. Reaction R09692. No gene is listed for this step.
10) all-trans-Phytofluene <=> all-trans-zeta-Carotene. all-trans-Phytofluene + Acceptor <=> all-trans-zeta-Carotene + Reduced acceptor (R04787, EC 1.3.5.5). Catalysed by 15-cis-phytoene desaturase: 108222758.
11) all-trans-zeta-Carotene <=> all-trans-Neurosporene. all-trans-zeta-Carotene + Reduced acceptor + Oxygen <=> all-trans-Neurosporene + 2 H2O + Acceptor (R04798, EC 1.3.5.6). Catalysed by zeta-carotene desaturase: 108196705, 108209330.
12) all-trans-Neurosporene <=> Lycopene. all-trans-Neurosporene + Reduced acceptor + Oxygen <=> Lycopene + Acceptor + 2 H2O (R04800, EC 1.3.5.6). Catalysed by zeta-carotene desaturase: 108196705, 108209330.

[Photorespiration (module M00532, complete in this genome)]
1) D-Ribulose 1,5-bisphosphate <=> 2-Phosphoglycolate + 3-Phospho-D-glycerate. D-Ribulose 1,5-bisphosphate + Oxygen <=> 3-Phospho-D-glycerate + 2-Phosphoglycolate (R03140, EC 4.1.1.39). Catalysed by ribulose-bisphosphate carboxylase large chain: 135150689, rbcL; ribulose-bisphosphate carboxylase small chain: 108208530, 108208531, 108208992, 108220137, 108224372.
2) 2-Phosphoglycolate <=> Glycolate. 2-Phosphoglycolate + H2O <=> Glycolate + Orthophosphate (R01334, EC 3.1.3.18). Catalysed by phosphoglycolate phosphatase: 108199765, 108202800.
3) Glycolate + Oxygen <=> Glyoxylate + Hydrogen peroxide (R00475, EC 1.1.3.15). Catalysed by (S)-2-hydroxy-acid oxidase: 108196557, 108204104, 108223576, 108227508.
4) Hydrogen peroxide => Oxygen. 2 Hydrogen peroxide <=> Oxygen + 2 H2O (R00009, EC 1.11.1.6). Catalysed by catalase: 108192997, 108214439, 108216251, 108218502, 108220531, 108222003.
5) From the product of step 3: Glyoxylate + L-Glutamate <=> 2-Oxoglutarate + Glycine. Glycine + 2-Oxoglutarate <=> Glyoxylate + L-Glutamate (R00372, EC 2.6.1.4, 2.6.1.44). Catalysed by alanine-glyoxylate transaminase / (R)-3-amino-2-methylpropionate-pyruvate transaminase: 108196627, 108217775; alanine-glyoxylate transaminase / serine-glyoxylate transaminase / serine-pyruvate transaminase: 108203074, 108227310; glutamate--glyoxylate aminotransferase: 108194271, 108202675, 108210226.
* Alternative to step 5: Glyoxylate <=> Glycine. L-Alanine + Glyoxylate <=> Pyruvate + Glycine (R00369, EC 2.6.1.44). Catalysed by alanine-glyoxylate transaminase / (R)-3-amino-2-methylpropionate-pyruvate transaminase: 108196627, 108217775; alanine-glyoxylate transaminase / serine-glyoxylate transaminase / serine-pyruvate transaminase: 108203074, 108227310; glutamate--glyoxylate aminotransferase: 108194271, 108202675, 108210226.
6) Glycine <=> L-Serine. 5,10-Methylenetetrahydrofolate + Glycine + H2O <=> Tetrahydrofolate + L-Serine (R00945, EC 2.1.2.1). Catalysed by glycine hydroxymethyltransferase: 108193876, 108196459, 108203690, 108204590, 108209298, 108209512, 108219201, 135146744.
7) L-Serine + Glyoxylate <=> Hydroxypyruvate + Glycine (R00588, EC 2.6.1.45). Catalysed by alanine-glyoxylate transaminase / serine-glyoxylate transaminase / serine-pyruvate transaminase: 108203074, 108227310.
8) Hydroxypyruvate <=> D-Glycerate. D-Glycerate + NAD+ <=> Hydroxypyruvate + NADH + H+ (R01388, EC 1.1.1.29, 1.1.1.81). Catalysed by glycerate dehydrogenase: 108193041; glyoxylate/hydroxypyruvate reductase: 108194151, 108206715. Alternatively: D-Glycerate + NADP+ <=> Hydroxypyruvate + NADPH + H+ (R01392, EC 1.1.1.79, 1.1.1.81). Catalysed by glyoxylate/hydroxypyruvate reductase: 108194151, 108206715; glyoxylate/succinic semialdehyde reductase: 108206307, 108227532.
9) D-Glycerate <=> 3-Phospho-D-glycerate. ATP + D-Glycerate <=> ADP + 3-Phospho-D-glycerate (R01514, EC 2.7.1.31). Catalysed by D-glycerate 3-kinase: 108193584.
10) From the product of step 7: Glycine <=> Ammonia. Glycine + Tetrahydrofolate + NAD+ <=> 5,10-Methylenetetrahydrofolate + Ammonia + CO2 + NADH + H+ (R01221, EC 1.4.1.27). Catalysed by glycine cleavage system P protein (glycine dehydrogenase): 108202978; dihydrolipoyl dehydrogenase: 108196399, 108199809, 108202449, 108205046; glycine cleavage system T protein (aminomethyltransferase): 108209764; glycine cleavage system H protein: 108206270, 108206455, 108206709, 108207247.

[Histidine biosynthesis, PRPP => histidine (module M00026, complete in this genome)]
1) 5-Phospho-alpha-D-ribose 1-diphosphate <=> 1-(5-Phospho-D-ribosyl)-ATP. 1-(5-Phospho-D-ribosyl)-ATP + Diphosphate <=> ATP + 5-Phospho-alpha-D-ribose 1-diphosphate (R01071, EC 2.4.2.17). Catalysed by ATP phosphoribosyltransferase: 108196870.
2) 1-(5-Phospho-D-ribosyl)-ATP <=> Phosphoribosyl-AMP. 1-(5-Phospho-D-ribosyl)-ATP + H2O <=> Phosphoribosyl-AMP + Diphosphate (R04035, EC 3.6.1.31). Catalysed by phosphoribosyl-AMP cyclohydrolase / phosphoribosyl-ATP pyrophosphohydrolase: 108211137.
3) Phosphoribosyl-AMP <=> 5-(5-Phospho-D-ribosylaminoformimino)-1-(5-phosphoribosyl)-imidazole-4-carboxamide. Phosphoribosyl-AMP + H2O <=> 5-(5-Phospho-D-ribosylaminoformimino)-1-(5-phosphoribosyl)-imidazole-4-carboxamide (R04037, EC 3.5.4.19). Catalysed by phosphoribosyl-AMP cyclohydrolase / phosphoribosyl-ATP pyrophosphohydrolase: 108211137.
4) 5-(5-Phospho-D-ribosylaminoformimino)-1-(5-phosphoribosyl)-imidazole-4-carboxamide <=> N-(5'-Phospho-D-1'-ribulosylformimino)-5-amino-1-(5''-phospho-D-ribosyl)-4-imidazolecarboxamide (R04640, EC 5.3.1.16). Catalysed by phosphoribosylformimino-5-aminoimidazole carboxamide ribotide isomerase: 108205670.
5) N-(5'-Phospho-D-1'-ribulosylformimino)-5-amino-1-(5''-phospho-D-ribosyl)-4-imidazolecarboxamide <=> D-erythro-1-(Imidazol-4-yl)glycerol 3-phosphate. N-(5'-Phospho-D-1'-ribulosylformimino)-5-amino-1-(5''-phospho-D-ribosyl)-4-imidazolecarboxamide + L-Glutamine <=> D-erythro-1-(Imidazol-4-yl)glycerol 3-phosphate + 1-(5'-Phosphoribosyl)-5-amino-4-imidazolecarboxamide + L-Glutamate (R04558, EC 4.3.2.10). Catalysed by imidazole glycerol-phosphate synthase: 108192806.
6) D-erythro-1-(Imidazol-4-yl)glycerol 3-phosphate <=> 3-(Imidazol-4-yl)-2-oxopropyl phosphate. D-erythro-1-(Imidazol-4-yl)glycerol 3-phosphate <=> 3-(Imidazol-4-yl)-2-oxopropyl phosphate + H2O (R03457, EC 4.2.1.19). Catalysed by imidazoleglycerol-phosphate dehydratase: 108197267, 108226260.
7) 3-(Imidazol-4-yl)-2-oxopropyl phosphate <=> L-Histidinol phosphate. L-Histidinol phosphate + 2-Oxoglutarate <=> 3-(Imidazol-4-yl)-2-oxopropyl phosphate + L-Glutamate (R03243, EC 2.6.1.9). Catalysed by histidinol-phosphate aminotransferase: 108197048.
8) L-Histidinol phosphate <=> L-Histidinol. L-Histidinol phosphate + H2O <=> L-Histidinol + Orthophosphate (R03013, EC 3.1.3.15). Catalysed by inositol-phosphate phosphatase / L-galactose 1-phosphate phosphatase / histidinol-phosphatase: 108200932, 108227607.
9) L-Histidinol <=> L-Histidinal. L-Histidinol + NAD+ <=> L-Histidinal + NADH + H+ (R03012, EC 1.1.1.23). Catalysed by histidinol dehydrogenase: 108204799.
10) L-Histidinal <=> L-Histidine. L-Histidinal + H2O + NAD+ <=> L-Histidine + NADH + H+ (R01163, EC 1.1.1.23). Catalysed by histidinol dehydrogenase: 108204799.

[De novo purine biosynthesis, PRPP + glutamine => IMP (module M00048, complete in this genome)]
1) 5-Phospho-alpha-D-ribose 1-diphosphate + L-Glutamine <=> 5-Phosphoribosylamine. 5-Phosphoribosylamine + Diphosphate + L-Glutamate <=> L-Glutamine + 5-Phospho-alpha-D-ribose 1-diphosphate + H2O (R01072, EC 2.4.2.14). Catalysed by amidophosphoribosyltransferase: 108226790, 108228002.
2) 5-Phosphoribosylamine <=> 5'-Phosphoribosylglycinamide. ATP + 5-Phosphoribosylamine + Glycine <=> ADP + Orthophosphate + 5'-Phosphoribosylglycinamide (R04144, EC 6.3.4.13). Catalysed by phosphoribosylamine---glycine ligase: 108210012.
3) 5'-Phosphoribosylglycinamide <=> 5'-Phosphoribosyl-N-formylglycinamide. 10-Formyltetrahydrofolate + 5'-Phosphoribosylglycinamide <=> Tetrahydrofolate + 5'-Phosphoribosyl-N-formylglycinamide (R04325, EC 2.1.2.2). Catalysed by phosphoribosylglycinamide formyltransferase: 108197689, 108219883.
4) 5'-Phosphoribosyl-N-formylglycinamide <=> 2-(Formamido)-N1-(5'-phosphoribosyl)acetamidine. ATP + 5'-Phosphoribosyl-N-formylglycinamide + L-Glutamine + H2O <=> ADP + Orthophosphate + 2-(Formamido)-N1-(5'-phosphoribosyl)acetamidine + L-Glutamate (R04463, EC 6.3.5.3). Catalysed by phosphoribosylformylglycinamidine synthase: 108214233.
5) 2-(Formamido)-N1-(5'-phosphoribosyl)acetamidine <=> Aminoimidazole ribotide. ATP + 2-(Formamido)-N1-(5'-phosphoribosyl)acetamidine <=> ADP + Orthophosphate + Aminoimidazole ribotide (R04208, EC 6.3.3.1). Catalysed by phosphoribosylformylglycinamidine cyclo-ligase: 108193470, 108197497.
6) Aminoimidazole ribotide <=> 5-Carboxyamino-1-(5-phospho-D-ribosyl)imidazole. Reaction R07404. No gene is listed for this step.
7) 5-Carboxyamino-1-(5-phospho-D-ribosyl)imidazole <=> 1-(5-Phospho-D-ribosyl)-5-amino-4-imidazolecarboxylate. Reaction R07405. No gene is listed for this step.
* Alternative to steps 6-7: Aminoimidazole ribotide <=> 1-(5-Phospho-D-ribosyl)-5-amino-4-imidazolecarboxylate. 1-(5-Phospho-D-ribosyl)-5-amino-4-imidazolecarboxylate <=> Aminoimidazole ribotide + CO2 (R04209, EC 4.1.1.21). Catalysed by phosphoribosylaminoimidazole carboxylase: 108200242, 108209412.
8) 1-(5-Phospho-D-ribosyl)-5-amino-4-imidazolecarboxylate <=> 1-(5'-Phosphoribosyl)-5-amino-4-(N-succinocarboxamide)-imidazole. ATP + 1-(5-Phospho-D-ribosyl)-5-amino-4-imidazolecarboxylate + L-Aspartate <=> ADP + Orthophosphate + 1-(5'-Phosphoribosyl)-5-amino-4-(N-succinocarboxamide)-imidazole (R04591, EC 6.3.2.6). Catalysed by phosphoribosylaminoimidazole-succinocarboxamide synthase: 108217541.
